Transport in an organism or community that the file does not name
Subsystem of pber (Chenmengpin/computational-biology), a genome-scale metabolic model of an organism or community that the file does not name. It holds 203 reactions and 57 genes.

- 10-Formyltetrahydrofolate [cytosol] <=> 10-Formyltetrahydrofolate [chloroplast]. 10-Formyltetrahydrofolate apicoplast transport, no gene assigned.
- 4-Aminobenzoate [extracellular space] + H+ [extracellular space] <=> 4-Aminobenzoate [cytosol] + H+ [cytosol]. 4-Aminobenzoate transport via symport, encoded by PBANKA_070210 or PBANKA_093150.
- 4-Amino-5-hydroxymethyl-2-methylpyrimidine [extracellular space] <=> 4-Amino-5-hydroxymethyl-2-methylpyrimidine [cytosol]. 4-amino-5-hydroxymethyl-2-methylpyrimidine transport, no gene assigned.
- 4-Hydroxybenzoate [cytosol] <=> 4-Hydroxybenzoate [mitochondrion]. 4-Hydroxybenzoate mitochondrial transport, no gene assigned.
- 5-Amino-4-oxopentanoate [cytosol] <=> 5-Amino-4-oxopentanoate [chloroplast]. 5-Aminolevulinate apicoplast transport, no gene assigned.
- 5-Amino-4-oxopentanoate [cytosol] <=> 5-Amino-4-oxopentanoate [mitochondrion]. 5-Aminolevulinate mitochondrial transport, no gene assigned.
- 5-Formyltetrahydrofolate [extracellular space] + H+ [extracellular space] <=> 5-Formyltetrahydrofolate [cytosol] + H+ [cytosol]. 5-formyltetrahydrofolate transport via proton symport, encoded by PBANKA_070210 or PBANKA_093150.
- Acetyl-CoA [mitochondrion] <=> Acetyl-CoA [cytosol]. Acetyl-CoA Transporter (mito/cytosol), encoded by PBANKA_051980.
- Acetate [extracellular space] <=> Acetate [cytosol]. acetate transporter, no gene assigned.
- Adenine [extracellular space] <=> Adenine [cytosol]. adenine reversible transport, cytosol, encoded by PBANKA_136010.
- Adenosine [extracellular space] <=> Adenosine [cytosol]. adenosine facilated transport in cytosol, encoded by PBANKA_136010.
- ADP [cytosol] <=> ADP [chloroplast]. ADP transporter, apicoplast, no gene assigned.
- S-Adenosyl-L-homocysteine [cytosol] <=> S-Adenosyl-L-homocysteine [chloroplast]. S-adenosyl-L-homocysteine reversible transport, apicoplast, no gene assigned.
- S-Adenosyl-L-homocysteine [cytosol] <=> S-Adenosyl-L-homocysteine [Golgi apparatus]. S-adenosyl-L-homocysteine reversible transport, golgi, no gene assigned.
- S-Adenosyl-L-homocysteine [cytosol] <=> S-Adenosyl-L-homocysteine [mitochondrion]. S-adenosyl-L-homocysteine reversible transport, mitochondrial, no gene assigned.
- S-Adenosyl-L-methionine [cytosol] <=> S-Adenosyl-L-methionine [chloroplast]. S-Adenosyl-L-methionine reversible transport, apicoplast, no gene assigned.
- S-Adenosyl-L-methionine [cytosol] <=> S-Adenosyl-L-methionine [Golgi apparatus]. S-Adenosyl-L-methionine reversible transport, golgi, no gene assigned.
- S-Adenosyl-L-methionine [cytosol] <=> S-Adenosyl-L-methionine [mitochondrion]. S-Adenosyl-L-methionine reversible transport, mitochondrial, encoded by PBANKA_145500.
- arachidonicacid [extracellular space] <=> arachidonicacid [cytosol]. fatty acid transport via diffusion, no gene assigned.
- L-Arginine [extracellular space] <=> L-Arginine [cytosol]. L-arginine transport via diffusion, encoded by (PBANKA_060690) or (PBANKA_144610) or (PBANKA_030670) or (PBANKA_111510) or (PBANKA_091590) or (PBANKA_1128300).
- L-Asparagine [extracellular space] <=> L-Asparagine [cytosol]. L-asparagine transport via diffusion, encoded by (PBANKA_060690) or (PBANKA_144610) or (PBANKA_030670) or (PBANKA_111510) or (PBANKA_091590) or (PBANKA_1128300).
- L-Aspartate [extracellular space] <=> L-Aspartate [cytosol]. L-aspartate transport via diffusion, no gene assigned.
- ATP [cytosol] + H2O [cytosol] => ADP [cytosol] + Phosphate [cytosol] + H+ [extracellular space]. ATPase, cytosolic (EC 3.6.1.15, 3.6.1.3, 3.6.1.5), no gene assigned.
- ATP [cytosol] + H2O [cytosol] => ADP [cytosol] + Phosphate [cytosol] + H+ [lysosome]. ATPase, lysosomal, encoded by PBANKA_122380 and PBANKA_123400 and PBANKA_083530 and PBANKA_100380 and PBANKA_141040 and PBANKA_135500 and PBANKA_133840 and PBANKA_132810 and PBANKA_140510 and PBANKA_113100 and PBANKA_090890 and PBANKA_020720.
- ATP [cytosol] + ADP [extracellular space] <=> ADP [cytosol] + ATP [extracellular space]. ADP/ATP transporter, encoded by PBANKA_120310 or PBANKA_052020.
- ATP [cytosol] <=> ATP [chloroplast]. ATP transporter, apicoplast, no gene assigned.
- ADP [cytosol] + ATP [mitochondrion] <=> ATP [cytosol] + ADP [mitochondrion]. ADP/ATP transporter, mitochondrial, encoded by PBANKA_052020 or PBANKA_020510 or PBANKA_114460.
- H+ [cytosol] + Calcium [mitochondrion] <=> Calcium [cytosol] + H+ [mitochondrion]. calcium transport in/out via proton antiporter (mitochondrial), encoded by PBANKA_010230.
- ATP [cytosol] + Calcium [cytosol] + H2O [cytosol] => ADP [cytosol] + H+ [cytosol] + Phosphate [cytosol] + Calcium [extracellular space]. calcium transport via ABC system (EC 3.6.3, 3.6.3.8), encoded by PBANKA_020700 or PBANKA_061040.
- Calcium [cytosol] + H+ [extracellular space] <=> H+ [cytosol] + Calcium [extracellular space]. calcium transport in/out via proton antiporter, encoded by PBANKA_010230.
- Cholinephosphate [cytosol] <=> Cholinephosphate [Golgi apparatus]. choline phosphate intracellular transport, no gene assigned.
- Choline [extracellular space] => Choline [cytosol]. Choline uniport, no gene assigned.
- 2 Bicarbonate [cytosol] + Chloride [extracellular space] => Chloride [cytosol] + 2 Bicarbonate [extracellular space]. chloride transport via bicarbonate countertransport, encoded by PBANKA_133440.
- CMP [cytosol] <=> CMP [chloroplast]. CMP transport, apicoplast, no gene assigned.
- CO2 [extracellular space] <=> CO2 [cytosol]. CO2 transporter via diffusion, no gene assigned.
- CO2 [cytosol] <=> CO2 [chloroplast]. CO2 transporter via diffusion (h), no gene assigned.
- CO2 [cytosol] <=> CO2 [mitochondrion]. CO2 transport (diffusion), mitochondrial, no gene assigned.
- CoenzymeA [cytosol] <=> CoenzymeA [chloroplast]. CoA transport in apicoplast, no gene assigned.
- CoenzymeA [cytosol] <=> CoenzymeA [mitochondrion]. CoA transporter, no gene assigned.
- Co2+ [cytosol] <=> Co2+ [extracellular space]. cobalt transport in/out via permease (no H+), encoded by PBANKA_092790 or PBANKA_101700.
- CoproporphyrinogenIII [cytosol] <=> CoproporphyrinogenIII [chloroplast]. Coproporphyrinogen transport, apicoplast, no gene assigned.
- Cytosine [extracellular space] <=> Cytosine [cytosol]. cytosine transport via facilated diffusion, encoded by PBANKA_136010.
- CTP [cytosol] <=> CTP [chloroplast]. CTP transport, apicoplast, no gene assigned.
- Cu2+ [extracellular space] <=> Cu2+ [cytosol]. copper (Cu+2) transport via diffusion (extracelular to cytosol), encoded by PBANKA_130290 or PBANKA_102150.
- L-Cysteine [extracellular space] <=> L-Cysteine [cytosol]. L-cysteine transport via diffusion (extracellular to cytosol), encoded by (PBANKA_060690) or (PBANKA_144610) or (PBANKA_030670) or (PBANKA_111510) or (PBANKA_091590) or (PBANKA_1128300).
- H+ [extracellular space] + D-Lactate [extracellular space] <=> H+ [cytosol] + D-Lactate [cytosol]. D-lactate transport via proton symport, encoded by PBANKA_030720 or PBANKA_082720.
- D-Lactate [chloroplast] <=> D-Lactate [cytosol]. D-lactate transport, apicoplast, no gene assigned.
- Dihydroxyacetone [extracellular space] <=> Dihydroxyacetone [cytosol]. Dihydroxyacetone transport via facilitated diffusion, encoded by PBANKA_091560.
- (S)-Dihydroorotate [cytosol] <=> (S)-Dihydroorotate [mitochondrion]. (S)-Dihydrooroate mitochondiral transport, encoded by PBANKA_101280.
- Dihydropteroate [extracellular space] + H+ [extracellular space] <=> Dihydropteroate [cytosol] + H+ [cytosol]. Dihydropteroate transport via proton symport, encoded by (PBANKA_070210 or PBANKA_093150) or (PBANKA_070210 or PBANKA_093150).
- Dimethylallyldiphosphate [cytosol] <=> Dimethylallyldiphosphate [chloroplast]. Di methylallyl diphosphate transport, apicoplast, no gene assigned.
- Dolichol(11subunits)phosphate [cytosol] <=> Dolichol(11subunits)phosphate [endoplasmic reticulum]. dolichol 11 phosphate endoplasmic reticular transport, no gene assigned.
- Dolichol(12subunits)phosphate [cytosol] <=> Dolichol(12subunits)phosphate [endoplasmic reticulum]. dolichol 12 phosphate endoplasmic reticular transport, no gene assigned.
- Dephospho-CoA [chloroplast] <=> Dephospho-CoA [cytosol]. dephospho-CoA transport, apicoplast, no gene assigned.
- Ethanolaminephosphate [Golgi apparatus] <=> Ethanolaminephosphate [cytosol]. Ethanolamine phosphate transport, golgi, no gene assigned.
- Flavinadeninedinucleotideoxidized [cytosol] <=> Flavinadeninedinucleotideoxidized [mitochondrion]. FAD transporter, mitochondrial, no gene assigned.
- Fe2+ [extracellular space] <=> Fe2+ [cytosol]. iron (II) transport, encoded by PBANKA_010770.
- Fe2+ [mitochondrion] <=> Fe2+ [cytosol]. iron (II) transport, mitochondrial, no gene assigned.
- Folate [extracellular space] + H+ [extracellular space] <=> Folate [cytosol] + H+ [cytosol]. folate transport via proton simport, encoded by PBANKA_070210 or PBANKA_093150.
- Formate [extracellular space] + H+ [extracellular space] <=> Formate [cytosol] + H+ [cytosol]. formate transport in via proton symport, encoded by PBANKA_041440.
- Farnesyldiphosphate [cytosol] <=> Farnesyldiphosphate [mitochondrion]. farnesyl diphosphate transport (mitochondrial), no gene assigned.
- D-Fructose [extracellular space] => D-Fructose [cytosol]. D-fructose transport in via uniport, encoded by PBANKA_030250.
- Glyceraldehyde3-phosphate [cytosol] + Phosphate [chloroplast] <=> Phosphate [cytosol] + Glyceraldehyde3-phosphate [chloroplast]. Glyceraldehyde 3-phosphate transport via triose-phosphate translocator (from apicoplast), encoded by PBANKA_110790 and PBANKA_124460.
- D-Glucose [extracellular space] => D-Glucose [cytosol]. glucose transport (uniport), encoded by PBANKA_030250.
- L-Glutamine [extracellular space] <=> L-Glutamine [cytosol]. L-glutamine transport via diffusion, encoded by (PBANKA_060690) or (PBANKA_144610) or (PBANKA_030670) or (PBANKA_111510) or (PBANKA_091590) or (PBANKA_1128300).
- L-Glutamate [extracellular space] <=> L-Glutamate [cytosol]. L-glutamate transport via diffusion, encoded by (PBANKA_060690) or (PBANKA_144610) or (PBANKA_030670) or (PBANKA_111510) or (PBANKA_091590) or (PBANKA_1128300).
- L-Glutamate [cytosol] <=> L-Glutamate [chloroplast]. L-glutamate transport, apicoplast, no gene assigned.
- (chole)sterol_ester [cytosol] => (chole)sterol_ester [extracellular space]. XOLESte, no gene assigned.
- Glycerol [cytosol] <=> Glycerol [extracellular space]. glycerol transport via channel, encoded by PBANKA_091560.
- Glycerol [cytosol] <=> Glycerol [chloroplast]. glycerol transport, no gene assigned.
- Glycerol [cytosol] <=> Glycerol [mitochondrion]. glycerol transport, no gene assigned.
- Glycine [extracellular space] <=> Glycine [cytosol]. Glycine transport via facilitate diffusion, encoded by (PBANKA_060690) or (PBANKA_144610) or (PBANKA_030670) or (PBANKA_111510) or (PBANKA_091590) or (PBANKA_1128300).
- Glycine [chloroplast] <=> Glycine [cytosol]. Glycine transport via facilitated diffusion, no gene assigned.
- Glycine [cytosol] <=> Glycine [mitochondrion]. glycine passive transport to mitochondria, no gene assigned.
- Guanosine [extracellular space] <=> Guanosine [cytosol]. guanosine facilated transport in cytosol, encoded by PBANKA_136010.
- GDP [cytosol] + GTP [mitochondrion] <=> GTP [cytosol] + GDP [mitochondrion]. GTP/GDP translocase, mitochondrial, encoded by PBANKA_020510 or PBANKA_114460.
- Guanine [extracellular space] <=> Guanine [cytosol]. Guanine transport, encoded by PBANKA_136010.
- Hydrogenperoxide [cytosol] <=> Hydrogenperoxide [lysosome]. hydrogen peroxide lysosomal transport via diffusion, no gene assigned.
- H2O [extracellular space] <=> H2O [cytosol]. H2O transport via diffusion, encoded by PBANKA_091560.
- H2O [cytosol] <=> H2O [chloroplast]. H2O transport, apicoplast, no gene assigned.
- H2O [cytosol] <=> H2O [Golgi apparatus]. H2O transport, Golgi apparatus, no gene assigned.
- H2O [cytosol] <=> H2O [lysosome]. H2O transport, lysosomal, no gene assigned.
- H2O [cytosol] <=> H2O [mitochondrion]. H2O transport, mitochondrial, no gene assigned.
- Bicarbonate [cytosol] <=> Bicarbonate [chloroplast]. bicarbonate apicoplast transport via diffusion, no gene assigned.
- Hexadecanoate(n-C16:0) [chloroplast] <=> Hexadecanoate(n-C16:0) [cytosol]. fatty acid transport via diffusion, no gene assigned.
- Hexadecanoate(n-C16:0) [extracellular space] <=> Hexadecanoate(n-C16:0) [cytosol]. fatty acid transport via diffusion, no gene assigned.
- L-Histidine [extracellular space] <=> L-Histidine [cytosol]. L-histidine transport via diffusion, encoded by (PBANKA_060690) or (PBANKA_144610) or (PBANKA_030670) or (PBANKA_111510) or (PBANKA_091590) or (PBANKA_1128300).
- Hypoxanthine [extracellular space] <=> Hypoxanthine [cytosol]. Hypoxanthine transport, encoded by PBANKA_136010.
- Hemoglobin [extracellular space] => Hemoglobin [lysosome]. Hemoglobin transport, lysosome, no gene assigned.
- H+ [Golgi apparatus] <=> H+ [cytosol]. Proton intracellular transport, no gene assigned.
- H+ [cytosol] <=> H+ [chloroplast]. H transporter, by diffusion to apicoplast, no gene assigned.
- H+ [cytosol] <=> H+ [endoplasmic reticulum]. H transporter, endoplasmic reticulum, no gene assigned.
- Inosine [extracellular space] <=> Inosine [cytosol]. Inosine transport (diffusion), encoded by PBANKA_136010.
- Isopentenyldiphosphate [cytosol] <=> Isopentenyldiphosphate [chloroplast]. Isopentenyl diphosphate transport, apicoplast, no gene assigned.
- potassium [extracellular space] <=> potassium [cytosol]. potassium transport via uniport (facilitated diffusion), encoded by PBANKA_132890.
- H+ [extracellular space] + L-Lactate [extracellular space] <=> H+ [cytosol] + L-Lactate [cytosol]. L-lactate reversible transport via proton symport, encoded by PBANKA_082720 or PBANKA_030720.
- Lipoate [extracellular space] <=> Lipoate [cytosol]. lipoate transport, no gene assigned.
- Lipoate [cytosol] <=> Lipoate [mitochondrion]. lipoate transport (mitochondrial), no gene assigned.
- linoleicacid(allcisC18:2)n-6 [extracellular space] <=> linoleicacid(allcisC18:2)n-6 [cytosol]. Linoleic acid (n-C18:2) transport in via diffusion, no gene assigned.
- L-Lysine [extracellular space] <=> L-Lysine [cytosol]. L-lysine transport via diffusion, encoded by (PBANKA_060690) or (PBANKA_144610) or (PBANKA_030670) or (PBANKA_111510) or (PBANKA_091590) or (PBANKA_1128300).
- D-Mannose [extracellular space] => D-Mannose [cytosol]. mannose transport (uniport), encoded by PBANKA_030250.
- L-Methionine [extracellular space] <=> L-Methionine [cytosol]. L-methionine transport via diffusion (extracellular to cytosol), encoded by (PBANKA_060690) or (PBANKA_144610) or (PBANKA_030670) or (PBANKA_111510) or (PBANKA_091590) or (PBANKA_1128300).
- L-Alanine [cytosol] + L-Methionine [extracellular space] <=> L-Methionine [cytosol] + L-Alanine [extracellular space]. Methionine/Alanine exchange, no gene assigned.
- L-Isoleucine [cytosol] + L-Alanine [extracellular space] <=> L-Alanine [cytosol] + L-Isoleucine [extracellular space]. Alanine/Isoleucine exchange, no gene assigned.
- L-Leucine [cytosol] + L-Alanine [extracellular space] <=> L-Alanine [cytosol] + L-Leucine [extracellular space]. Alanine/Leucine exchange, no gene assigned.
- L-Alanine [extracellular space] <=> L-Alanine [cytosol]. L-alanine transport via diffusion, encoded by (PBANKA_060690) or (PBANKA_144610) or (PBANKA_030670) or (PBANKA_111510) or (PBANKA_091590) or (PBANKA_1128300).
- L-Isoleucine [cytosol] + L-Leucine [extracellular space] <=> L-Leucine [cytosol] + L-Isoleucine [extracellular space]. Leucine/Isoleucine exchange, no gene assigned.
- L-Isoleucine [extracellular space] <=> L-Isoleucine [cytosol]. L-isoleucine transport via diffusion (extracellular to cytosol), encoded by (PBANKA_060690) or (PBANKA_144610) or (PBANKA_030670) or (PBANKA_111510) or (PBANKA_091590) or (PBANKA_1128300).
- L-Isoleucine [cytosol] + L-Methionine [extracellular space] <=> L-Methionine [cytosol] + L-Isoleucine [extracellular space]. Methionine/Isoleucine exchange, no gene assigned.
- L-Leucine [cytosol] + L-Methionine [extracellular space] <=> L-Methionine [cytosol] + L-Leucine [extracellular space]. Methionine/Leucine exchange, no gene assigned.
- L-Leucine [extracellular space] <=> L-Leucine [cytosol]. L-leucine transport via diffusion (extracellular to cytosol), encoded by (PBANKA_060690) or (PBANKA_144610) or (PBANKA_030670) or (PBANKA_111510) or (PBANKA_091590) or (PBANKA_1128300).
- magnesium [cytosol] <=> magnesium [extracellular space]. magnesium transport in/out via permease (no H+), encoded by (PBANKA_092790 or PBANKA_101700) or PBANKA_140270.
- Menaquinone4 [cytosol] <=> Menaquinone4 [mitochondrion]. menaquinone-4 transport, mitochondrial, no gene assigned.
- Methylglyoxal [extracellular space] <=> Methylglyoxal [cytosol]. Methylglyoxal transport via channel, encoded by PBANKA_091560.
- Nicotinate [extracellular space] <=> Nicotinate [cytosol]. Nicotinic acid transport, no gene assigned.
- Nicotinamideadeninedinucleotide-reduced [cytosol] => Nicotinamideadeninedinucleotide-reduced [chloroplast]. NADH transporter, apicoplast, no gene assigned.
- Nicotinamideadeninedinucleotidephosphate-reduced [cytosol] <=> Nicotinamideadeninedinucleotidephosphate-reduced [chloroplast]. NADPH transporter, apicoplast, no gene assigned.
- Nicotinamideadeninedinucleotidephosphate [cytosol] <=> Nicotinamideadeninedinucleotidephosphate [chloroplast]. NADP transporter, apicoplast, no gene assigned.
- Nicotinamideadeninedinucleotide [cytosol] <=> Nicotinamideadeninedinucleotide [chloroplast]. NAD transport, apicoplast, no gene assigned.
- 2 Sodium [cytosol] + H+ [extracellular space] => H+ [cytosol] + 2 Sodium [extracellular space]. sodium proton antiporter (H:NA is 0.5), encoded by PBANKA_140200.
- Nicotinamide [extracellular space] <=> Nicotinamide [cytosol]. Nicotinamide acid transport, no gene assigned.
- Ammonium [extracellular space] <=> Ammonium [cytosol]. ammonia reversible transport, encoded by PBANKA_091560.
- Ammonium [cytosol] <=> Ammonium [mitochondrion]. NH3 mitochondrial transport, no gene assigned.
- nickel [cytosol] <=> nickel [extracellular space]. nickel transport in/out via permease (no H+), encoded by PBANKA_092790 or PBANKA_101700.
- Superoxideanion [cytosol] <=> Superoxideanion [lysosome]. superoxide anion transport via diffusion (lysosome), no gene assigned.
- O2 [extracellular space] <=> O2 [cytosol]. o2 transport (diffusion), no gene assigned.
- O2 [cytosol] <=> O2 [chloroplast]. O2 apicoplast transport, no gene assigned.
- O2 [cytosol] <=> O2 [lysosome]. O2 lysosome transport, no gene assigned.
- O2 [cytosol] <=> O2 [mitochondrion]. O2 transport (diffusion), no gene assigned.
- octadecanoate(n-C18:0) [extracellular space] <=> octadecanoate(n-C18:0) [cytosol]. fatty acid transport via diffusion, no gene assigned.
- octadecenoate(n-C18:1) [extracellular space] <=> octadecenoate(n-C18:1) [cytosol]. fatty acid transport via diffusion, no gene assigned.
- all-trans-Octaprenyldiphosphate [cytosol] <=> all-trans-Octaprenyldiphosphate [mitochondrion]. lipid, flip-flop intracellular transport, no gene assigned.
- Phosphoenolpyruvate [cytosol] + Phosphate [chloroplast] <=> Phosphate [cytosol] + Phosphoenolpyruvate [chloroplast]. phosphoenolpyruvate transport, apicoplast, encoded by PBANKA_110790 and PBANKA_124460.
- Protoheme [mitochondrion] <=> Protoheme [cytosol]. Heme transport to cytosol, no gene assigned.
- L-Phenylalanine [extracellular space] <=> L-Phenylalanine [cytosol]. L-phenylalanine transport via diffusion (extracellular to cytosol), encoded by (PBANKA_060690) or (PBANKA_144610) or (PBANKA_030670) or (PBANKA_111510) or (PBANKA_091590) or (PBANKA_1128300).
- 2 H+ [cytosol] + Phosphate [cytosol] <=> 2 H+ [mitochondrion] + Phosphate [mitochondrion]. phosphate mitochondrial transport via proton symport, encoded by PBANKA_060110.
- 2 Sodium [extracellular space] + Phosphate [extracellular space] <=> 2 Sodium [cytosol] + Phosphate [cytosol]. phosphate transport in/out via two Na+ symporter, encoded by PBANKA_135430.
- H+ [extracellular space] + (R)-Pantothenate [extracellular space] <=> H+ [cytosol] + (R)-Pantothenate [cytosol]. Pantothenate symporter, encoded by PBANKA_094210.
- H2O [cytosol] + Diphosphate [cytosol] => 2 Phosphate [cytosol] + H+ [extracellular space]. inorganic diphosphatase (one proton translocation) (EC 3.6.1.1), encoded by PBANKA_132050 or PBANKA_144980.
- H2O [cytosol] + Diphosphate [cytosol] => 2 Phosphate [cytosol] + H+ [lysosome]. inorganic diphosphatase (one proton translocation), encoded by PBANKA_144980 or PBANKA_132050.
- ProtoporphyrinogenIX [cytosol] <=> ProtoporphyrinogenIX [mitochondrion]. protoporphyrinogen IX mitochondrial transport, no gene assigned.
- L-Proline [extracellular space] <=> L-Proline [cytosol]. L-proline transport via diffusion, encoded by (PBANKA_060690) or (PBANKA_144610) or (PBANKA_030670) or (PBANKA_111510) or (PBANKA_091590) or (PBANKA_1128300).
- H+ [extracellular space] + Pyruvate [extracellular space] <=> H+ [cytosol] + Pyruvate [cytosol]. pyruvate reversible transport via proton symport, encoded by PBANKA_082720 or PBANKA_030720.
- H+ [cytosol] + Pyruvate [cytosol] <=> H+ [mitochondrion] + Pyruvate [mitochondrion]. pyruvate mitochondrial transport via proton symport, encoded by PBANKA_133360 or PBANKA_135420.
- Riboflavin [extracellular space] <=> Riboflavin [cytosol]. riboflavin transport, no gene assigned.
- L-Serine [extracellular space] <=> L-Serine [cytosol]. L-serine transport via diffusion, encoded by (PBANKA_060690) or (PBANKA_144610) or (PBANKA_030670) or (PBANKA_111510) or (PBANKA_091590) or (PBANKA_1128300).
- L-Serine [cytosol] <=> L-Serine [chloroplast]. L-serine transport, apicoplast, no gene assigned.
- L-Serine [cytosol] <=> L-Serine [mitochondrion]. L-serine transport, mitochondrial, no gene assigned.
- Thymidine [extracellular space] <=> Thymidine [cytosol]. thymidine transport via diffusion, encoded by PBANKA_136010.
- Thiamin [extracellular space] <=> Thiamin [cytosol]. Thiamine transprot (passive - red blood cell), no gene assigned.
- L-Threonine [extracellular space] <=> L-Threonine [cytosol]. L-threonine transport via diffusion, encoded by (PBANKA_060690) or (PBANKA_144610) or (PBANKA_030670) or (PBANKA_111510) or (PBANKA_091590) or (PBANKA_1128300).
- Thymine [extracellular space] <=> Thymine [cytosol]. thymine reversible transport via facilated diffusion, encoded by PBANKA_136010.
- L-Tryptophan [extracellular space] <=> L-Tryptophan [cytosol]. L-tryptophan transport, encoded by (PBANKA_060690) or (PBANKA_144610) or (PBANKA_030670) or (PBANKA_111510) or (PBANKA_091590) or (PBANKA_1128300).
- tetradecanoate(n-C14:0) [chloroplast] <=> tetradecanoate(n-C14:0) [cytosol]. fatty acid transport, no gene assigned.
- tetradecanoate(n-C14:0) [extracellular space] <=> tetradecanoate(n-C14:0) [cytosol]. fatty acid transport, no gene assigned.
- L-Tyrosine [extracellular space] <=> L-Tyrosine [cytosol]. L-tyrosine transport, encoded by (PBANKA_060690) or (PBANKA_144610) or (PBANKA_030670) or (PBANKA_111510) or (PBANKA_091590) or (PBANKA_1128300).
- Uracil [extracellular space] <=> Uracil [cytosol]. uracil transport via facilated diffusion, encoded by PBANKA_136010.
- Uridine [extracellular space] <=> Uridine [cytosol]. uridine facilated transport in cytosol, encoded by PBANKA_136010.
- L-Valine [extracellular space] <=> L-Valine [cytosol]. L-valine transport via diffusion (extracellular to cytosol), encoded by (PBANKA_060690) or (PBANKA_144610) or (PBANKA_030670) or (PBANKA_111510) or (PBANKA_091590) or (PBANKA_1128300).
- Orotate [cytosol] <=> Orotate [mitochondrion]. Orotate mitochondiral transport, encoded by PBANKA_101280.
- H+ [extracellular space] + Phosphate [extracellular space] <=> H+ [cytosol] + Phosphate [cytosol]. Phosphate reversible transport via symport, encoded by PBANKA_135430.
- Succinate [extracellular space] + H+ [extracellular space] <=> H+ [cytosol] + Succinate [cytosol]. Succinate transport via proton symport, no gene assigned.
- Succinate [cytosol] + Citrate [mitochondrion] <=> Citrate [cytosol] + Succinate [mitochondrion]. citrate/succinate transporter, encoded by PBANKA_143870.
- Citrate [cytosol] + 2-Oxoglutarate [mitochondrion] <=> 2-Oxoglutarate [cytosol] + Citrate [mitochondrion]. alpha-ketoglutarate/citrate transporter, encoded by PBANKA_070670 or PBANKA_143870.
- L-Malate [cytosol] + 2-Oxoglutarate [mitochondrion] <=> 2-Oxoglutarate [cytosol] + L-Malate [mitochondrion]. alpha-ketoglutarate/malate transporter, encoded by PBANKA_070670.
- Oxaloacetate [cytosol] + 2-Oxoglutarate [mitochondrion] <=> 2-Oxoglutarate [cytosol] + Oxaloacetate [mitochondrion]. alpha-ketoglutarate/oxaloacetate transporter, encoded by PBANKA_070670.
- 2-Oxoglutarate [cytosol] <=> 2-Oxoglutarate [chloroplast]. alpha-ketoglutarate transport (cytosol/apicoplast), no gene assigned.
- 2-Oxoglutarate [cytosol] <=> 2-Oxoglutarate [mitochondrion]. alpha-ketoglutarate transport (cytosol/mitochondria), encoded by PBANKA_070670.
- Oxaloacetate [cytosol] + Citrate [mitochondrion] <=> Citrate [cytosol] + Oxaloacetate [mitochondrion]. citrate/oxaloacetate transporter, encoded by PBANKA_143870.
- Fumarate [cytosol] + Citrate [mitochondrion] <=> Citrate [cytosol] + Fumarate [mitochondrion]. citrate/fumarate transporter, encoded by PBANKA_143870.
- Citrate [cytosol] + Isocitrate [mitochondrion] <=> Isocitrate [cytosol] + Citrate [mitochondrion]. citrate transport, mitochondrial, encoded by PBANKA_143870.
- Citrate [cytosol] <=> Citrate [mitochondrion]. Citrate transporter, mitochondrial, encoded by PBANKA_143870.
- Succinate [mitochondrion] <=> Succinate [cytosol]. SUCCtmt, no gene assigned.
- LignocericacidortetracosanoicacidC24:0 [extracellular space] <=> LignocericacidortetracosanoicacidC24:0 [cytosol]. fatty acid transport via diffusion, no gene assigned.
- N-(octadecanoyl)-sphing-4-enine [Golgi apparatus] <=> N-(octadecanoyl)-sphing-4-enine [cytosol]. ceramide transport protein (plasmodium), no gene assigned.
- N-(tetracosanoyl)-sphing-4-enine [Golgi apparatus] <=> N-(tetracosanoyl)-sphing-4-enine [cytosol]. ceramide transport protein (plasmodium), no gene assigned.
- phosphatidylethanolamine(plasmodium,C16:0,C16:0) [endoplasmic reticulum] <=> phosphatidylethanolamine(plasmodium,C16:0,C16:0) [cytosol]. PE transport, no gene assigned.
- phosphatidylethanolamine(plasmodium,C16:0,C18:1) [endoplasmic reticulum] <=> phosphatidylethanolamine(plasmodium,C16:0,C18:1) [cytosol]. PE transport, no gene assigned.
- phosphatidylethanolamine(plasmodium,C16:0,C18:2) [endoplasmic reticulum] <=> phosphatidylethanolamine(plasmodium,C16:0,C18:2) [cytosol]. PE transport, no gene assigned.
- phosphatidylethanolamine(plasmodium,C18:1,C18:1) [endoplasmic reticulum] <=> phosphatidylethanolamine(plasmodium,C18:1,C18:1) [cytosol]. PE transport, no gene assigned.
- phosphatidylethanolamine(plasmodium,C18:1,C18:2) [endoplasmic reticulum] <=> phosphatidylethanolamine(plasmodium,C18:1,C18:2) [cytosol]. PE transport, no gene assigned.
- phosphatidylethanolamine(plasmodium,C18:2,C18:2) [endoplasmic reticulum] <=> phosphatidylethanolamine(plasmodium,C18:2,C18:2) [cytosol]. PE transport, no gene assigned.
- phosphatidylglycerol(plasmodium) [cytosol] <=> phosphatidylglycerol(plasmodium) [mitochondrion]. phosphatidylglycerol (plasmodium falciparum) transport, no gene assigned.
- L-pipecolicacid [extracellular space] <=> L-pipecolicacid [cytosol]. Lipecolic acid transport hypothetical, no gene assigned.
- Nitrite [extracellular space] + H+ [extracellular space] <=> Nitrite [cytosol] + H+ [cytosol]. Nitrite transport in via proton symport, reversible, encoded by PBANKA_041440.
- Nitrite [mitochondrion] <=> Nitrite [cytosol]. NO2tmt, no gene assigned.
- Nitrate [extracellular space] + H+ [extracellular space] <=> Nitrate [cytosol] + H+ [cytosol]. NO3t2rpp, encoded by PBANKA_041440.
- Nitrate [mitochondrion] <=> Nitrate [cytosol]. NO3tmt, no gene assigned.
- cholesterol [cytosol] + ATP [cytosol] + H2O [cytosol] => cholesterol [extracellular space] + ADP [cytosol] + H+ [cytosol] + Phosphate [cytosol]. Cholesterol efflux (ATP depedent), no gene assigned.
- Propionate n C30 [extracellular space] => Propionate n C30 [cytosol]. PPAt, no gene assigned.
- N-(hexadecanoyl)-sphing-4-enine [Golgi apparatus] <=> N-(hexadecanoyl)-sphing-4-enine [cytosol]. ceramide transport protein (plasmodium), no gene assigned.
- Hydrogenperoxide [cytosol] <=> Hydrogenperoxide [chloroplast]. hydrogen peroxide apicoplast transport via diffusion needed for activity of thioredoxins, no gene assigned.
- 1-deoxy-D-xylulose5-phosphate [cytosol] <=> 1-deoxy-D-xylulose5-phosphate [chloroplast]. 1-deoxy-D-xylulose 5-phosphate apicoplast transport, no gene assigned.
- 4 Hydroxy benzyl alcohol [extracellular space] <=> 4 Hydroxy benzyl alcohol [cytosol]. 4 Hydroxy benzyl alcohol transport, no gene assigned.
- Putrescine [extracellular space] + H+ [extracellular space] <=> H+ [cytosol] + Putrescine [cytosol]. putrescine transport, no gene assigned.
- Spermidine [extracellular space] + H+ [extracellular space] <=> H+ [cytosol] + Spermidine [cytosol]. spermidine transport, no gene assigned.
- Ornithine [extracellular space] <=> Ornithine [cytosol]. ornithine transport, no gene assigned.
- ATP [cytosol] + Oxidizedglutathione [cytosol] + H2O [cytosol] => ADP [cytosol] + H+ [cytosol] + Phosphate [cytosol] + Oxidizedglutathione [extracellular space]. oxidized glutathione irreversible active transport (rbc), encoded by PBANKA_144380.
- Oxidizedglutathione [extracellular space] <=> Oxidizedglutathione [cytosol]. Oxidized glutathione irreversible uniport, encoded by PBANKA_144380.
- Oxidizedglutathione [cytosol] <=> Oxidizedglutathione [mitochondrion]. glutathione (ox) transport, mitochondrial, no gene assigned.
- ATP [cytosol] + Reducedglutathione [cytosol] + H2O [cytosol] => ADP [cytosol] + H+ [cytosol] + Phosphate [cytosol] + Reducedglutathione [extracellular space]. Glutathione transport out of cell, encoded by PBANKA_144380.
- Reducedglutathione [extracellular space] <=> Reducedglutathione [cytosol]. GTHRDti, encoded by PBANKA_144380.
- Reducedglutathione [cytosol] <=> Reducedglutathione [mitochondrion]. glutathione transport, mitochondrial, no gene assigned.